KB1 (AGStecher/OMM12-Resource): D-arabinose degradation I
Organism: Enterococcus faecalis
3 reactions and 3 genes.

- H2O + NAD + Glycolaldehyde <-> 2 H+ + NADH + Glycolate in the cytosol. glycolaldehyde:NAD+ oxidoreductase (EC 1.2.1.21), encoded by QQR11082_1 or QQR12626_1.
- H2O + NAD + L-Lactaldehyde -> 2 H+ + NADH + L-Lactate in the cytosol. (S)-lactaldehyde:NAD+ oxidoreductase (EC 1.2.1.21), encoded by QQR11082_1 or QQR12626_1.
- ATP + L-Fuculose -> H+ + ADP + L-Fuculose1-phosphate in the cytosol. ATP:L-fuculose 1-phosphotransferase (EC 2.7.1.51), encoded by QQR11346_1.